One subsystem of OptFlux repository model iLB1027_lipid, a genome-scale metabolic model of an organism that the file does not name: 1 reaction and 4 genes.
The model file names no subsystems; reactions are grouped by the subsystem or pathway that their identifiers have in BiGG, VMH, KEGG or MetaCyc, so a group may be only a fragment of its pathway.

1. Dehydroascorbate oxidoreductase
   Dehydroascorbate + 2 Glutathione, reduced → L-Ascorbate + H+ + Glutathione disulfide, oxidized  (cytoplasm)
   Genes: ((G_302221 or G_305881) or G_300365) or G_306219

Genes: G_302221, G_305881, G_300365, G_306219

Subsystem: Vitamin C metabolism